Nostoc-punctiforme (paromita98/RECONSTRUCTION-OF-GENOME-SCALE-METABOLIC-MODEL): alkane biosynthesis I
Organism: Nostoc punctiforme
5 reactions and 1 gene.

1. Octadecanal alkane-lyase, EC 4.1.99.5
   H+ + Octadecanal -> CO + Heptadecane  (cytosol)
   Genes: NC_010628_1_2098108_2097413

2. myristate-[acyl-carrier-protein] ligase, EC 6.2.1.20
   ATP + ACP + Myristic acid -> PPi + H+ + AMP + Myristoyl-ACP  (cytosol)
   MetaNetX MNXR117985

3. laurate-[acyl-carrier-protein] ligase, EC 6.2.1.20
   ATP + ACP + ddca -> PPi + H+ + AMP + Dodecanoyl-ACP  (cytosol)
   MetaNetX MNXR117984

4. acyl-[acyl-carrier-protein] synthetase  (n-C10:0), EC 6.2.1.20
   ATP + ACP + Decanoate -> PPi + H+ + AMP + Decanoyl-ACP  (cytosol)

5. acyl-[acyl-carrier-protein] synthetase  (n-C8:0), EC 6.2.1.20
   ATP + ACP + octanoate -> PPi + H+ + AMP + Octanoyl-ACP  (cytosol)
   MetaNetX MNXR121825